Cardiolipin Biosynthesis CL(16:0/17:0/a-17:0/i-24:0) (SMP0301920)

Organism: Mus musculus
Category: Metabolite Pathway / Metabolic

Description:
Cardiolipin (CL) is an important component of the inner mitochondrial membrane where it constitutes about 20% of the total lipid composition. It is essential for the optimal function of numerous enzymes that are involved in mitochondrial energy metabolism (Wikipedia). Cardiolipin biosynthesis occurs mainly in the mitochondria, but there also exists an alternative synthesis route for CDP-diacylglycerol that takes place in the endoplasmic reticulum. This second route may supplement this pathway. All membrane-localized enzymes are coloured dark green in the image. First, dihydroxyacetone phosphate (or glycerone phosphate) from glycolysis is used by the cytosolic enzyme glycerol-3-phosphate dehydrogenase [NAD(+)] to synthesize sn-glycerol 3-phosphate. Second, the mitochondrial outer membrane enzyme glycerol-3-phosphate acyltransferase esterifies an acyl-group to the sn-1 position of sn-glycerol 3-phosphate to form 1-acyl-sn-glycerol 3-phosphate (lysophosphatidic acid or LPA). Third, the enzyme 1-acyl-sn-glycerol-3-phosphate acyltransferase converts LPA into phosphatidic acid (PA or 1,2-diacyl-sn-glycerol 3-phosphate) by esterifying an acyl-group to the sn-2 position of the glycerol backbone. PA is then transferred to the inner mitochondrial membrane to continue cardiolipin synthesis. Fourth, magnesium-dependent phosphatidate cytidylyltransferase catalyzes the conversion of PA into CDP-diacylglycerol. Fifth, CDP-diacylglycerol--glycerol-3-phosphate 3-phosphatidyltransferase synthesizes phosphatidylglycerophosphate (PGP). Sixth, phosphatidylglycerophosphatase and protein-tyrosine phosphatase dephosphorylates PGP to form phosphatidylglycerol (PG). Last, cardiolipin synthase catalyzes the synthesis of cardiolipin by transferring a phosphatidyl group from a second CDP-diacylglycerol to PG. It requires a divalent metal cation cofactor.

Reactions among these elements:
1. Dihydroxyacetone phosphate + NADH => Glycerol 3-phosphate + NAD; catalysed by Glycerol-3-phosphate dehydrogenase [NAD(+)], cytoplasmic (Gpd1)

Proteins:
Glycerol-3-phosphate dehydrogenase [NAD(+)], cytoplasmic (Gpd1, P13707); Glycerol-3-phosphate dehydrogenase [NAD(+)], cytoplasmic (Gpd1, Q5DTS5); 1-Acyl-sn-glycerol-3-phosphate acyltransferase epsilon (Agpat5, Q9D1E8); 1-acyl-sn-glycerol-3-phosphate acyltransferase epsilon (Agpat5, Q8CGN6); Phosphatidate cytidylyltransferase 2 (Cds2, Q99L43); Phosphatidate cytidylyltransferase 2 (Cds2, Q6NSU1); CDP-diacylglycerol--glycerol-3-phosphate 3-phosphatidyltransferase, mitochondrial (Pgs1, Q8BHF7); CDP-diacylglycerol--glycerol-3-phosphate 3-phosphatidyltransferase, mitochondrial (Pgs1, Q8R4R7); Phosphatidylglycerophosphatase and protein-tyrosine phosphatase 1 (Ptpmt1, Q66GT5); Phosphatidylglycerophosphatase and protein-tyrosine phosphatase 1 (Ptpmt1, Q9D622); Glycerol-3-phosphate acyltransferase; Cardiolipin synthase

Genes in the diagram:
Gpam, Crls1

Metabolites:
CDP-DG(a-17:0/i-24:0); Coenzyme A; Cytidine monophosphate; Cytidine triphosphate; Dihydroxyacetone phosphate; Glycerol 3-phosphate; Heptadecanoyl-CoA; Hydrogen Ion; LysoPA(16:0/0:0); NAD; NADH; PG(16:0/16:0); PGP(16:0/17:0); Phosphate; Pyrophosphate; Water

References:
PMID 3027100, PMID 3755721, PMID 3015943, PMID 1721057, PMID 16682971, PMID 16141072